Pathway: Aminoacyl-tRNA biosynthesis - Roseateles sp. MS654
KEGG pathway roj00970
Organism: Roseateles sp. MS654 (Prokaryotes > Bacteria > Betaproteobacteria > Roseateles)
The steps and any description are KEGG's general ones. This genome's genes are matched to them by orthology.
Only part of this genome's gene assignments is listed here.
Class: Genetic Information Processing > Translation

[Reactions]
- L-Tyrosine => L-Tyrosyl-tRNA(Tyr). ATP + L-Tyrosine + tRNA(Tyr) <=> AMP + Diphosphate + L-Tyrosyl-tRNA(Tyr) (R02918, EC 6.1.1.1). Catalysed by tyrosyl-tRNA synthetase: tyrS (ACO228_21440).
- L-Arginine => L-Arginyl-tRNA(Arg). ATP + L-Arginine + tRNA(Arg) <=> AMP + Diphosphate + L-Arginyl-tRNA(Arg) (R03646, EC 6.1.1.19). Catalysed by arginyl-tRNA synthetase: argS (ACO228_19095).
- L-Asparaginyl-tRNA(Asn) => L-Aspartyl-tRNA(Asn). L-Asparaginyl-tRNA(Asn) + L-Glutamate + Orthophosphate + ADP <=> L-Aspartyl-tRNA(Asn) + L-Glutamine + ATP + H2O (R04212, EC 6.3.5.6). Catalysed by aspartyl-tRNA(Asn)/glutamyl-tRNA(Gln) amidotransferase subunit B: gatB (ACO228_18030); aspartyl-tRNA(Asn)/glutamyl-tRNA(Gln) amidotransferase subunit C: gatC (ACO228_18020).
- L-Cysteine => L-Cysteinyl-tRNA(Cys). ATP + L-Cysteine + tRNA(Cys) <=> AMP + Diphosphate + L-Cysteinyl-tRNA(Cys) (R03650, EC 6.1.1.16). Catalysed by cysteinyl-tRNA synthetase: cysS (ACO228_01170).
- Glutaminyl-tRNA => L-Glutamyl-tRNA(Gln). Glutaminyl-tRNA + L-Glutamate + Orthophosphate + ADP <=> L-Glutamyl-tRNA(Gln) + L-Glutamine + ATP + H2O (R03905, EC 6.3.5.7). Catalysed by aspartyl-tRNA(Asn)/glutamyl-tRNA(Gln) amidotransferase subunit B: gatB; aspartyl-tRNA(Asn)/glutamyl-tRNA(Gln) amidotransferase subunit C: gatC.
- Glycine => Glycyl-tRNA(Gly). ATP + Glycine + tRNA(Gly) <=> AMP + Diphosphate + Glycyl-tRNA(Gly) (R03654, EC 6.1.1.14). Catalysed by glycyl-tRNA synthetase alpha chain: glyQ (ACO228_21355); glycyl-tRNA synthetase beta chain: glyS (ACO228_21360).
- L-Histidine => L-Histidyl-tRNA(His). ATP + L-Histidine + tRNA(His) <=> AMP + Diphosphate + L-Histidyl-tRNA(His) (R03655, EC 6.1.1.21). Catalysed by histidyl-tRNA synthetase: hisS (ACO228_09275).
- L-Isoleucine => L-Isoleucyl-tRNA(Ile). ATP + L-Isoleucine + tRNA(Ile) <=> AMP + Diphosphate + L-Isoleucyl-tRNA(Ile) (R03656, EC 6.1.1.5). Catalysed by isoleucyl-tRNA synthetase: ileS (ACO228_08945).
- L-Leucine => L-Leucyl-tRNA. ATP + L-Leucine + tRNA(Leu) <=> AMP + Diphosphate + L-Leucyl-tRNA (R03657, EC 6.1.1.4). Catalysed by leucyl-tRNA synthetase: leuS (ACO228_21080).
- L-Lysine => L-Lysyl-tRNA. ATP + L-Lysine + tRNA(Lys) <=> AMP + Diphosphate + L-Lysyl-tRNA (R03658, EC 6.1.1.6). Catalysed by lysyl-tRNA synthetase, class II: lysS (ACO228_14165).
- L-Methionyl-tRNA + 10-Formyltetrahydrofolate <=> Tetrahydrofolate + N-Formylmethionyl-tRNA (R03940, EC 2.1.2.9). Catalysed by methionyl-tRNA formyltransferase: fmt (ACO228_20985).
- L-Phenylalanine => L-Phenylalanyl-tRNA(Phe). ATP + L-Phenylalanine + tRNA(Phe) <=> AMP + Diphosphate + L-Phenylalanyl-tRNA(Phe) (R03660, EC 6.1.1.20). Catalysed by phenylalanyl-tRNA synthetase alpha chain: pheS (ACO228_10680); phenylalanyl-tRNA synthetase beta chain: pheT (ACO228_10675).
- L-Serine => L-Seryl-tRNA(Ser). ATP + L-Serine + tRNA(Ser) <=> AMP + Diphosphate + L-Seryl-tRNA(Ser) (R03662, EC 6.1.1.11). Catalysed by seryl-tRNA synthetase: serS (ACO228_09920).
- L-Threonine => L-Threonyl-tRNA(Thr). ATP + L-Threonine + tRNA(Thr) <=> AMP + Diphosphate + L-Threonyl-tRNA(Thr) (R03663, EC 6.1.1.3). Catalysed by threonyl-tRNA synthetase: thrS (ACO228_10700).
- L-Valine => L-Valyl-tRNA(Val). ATP + L-Valine + tRNA(Val) <=> AMP + Diphosphate + L-Valyl-tRNA(Val) (R03665, EC 6.1.1.9). Catalysed by valyl-tRNA synthetase: ACO228_04845.
- L-Aspartate => L-Aspartyl-tRNA(Asp). tRNA(Asp) + L-Aspartate + ATP <=> L-Aspartyl-tRNA(Asp) + Diphosphate + AMP (R05577, EC 6.1.1.12). Catalysed by aspartyl-tRNA synthetase: aspS (ACO228_14195).
- L-Glutamate => L-Glutamyl-tRNA(Glu). tRNA(Glu) + L-Glutamate + ATP <=> L-Glutamyl-tRNA(Glu) + Diphosphate + AMP (R05578, EC 6.1.1.17). Catalysed by glutamyl-tRNA synthetase: gltX (ACO228_04135).
- L-Serine => L-Seryl-tRNA(Sec). ATP + L-Serine + tRNA(Sec) <=> AMP + Diphosphate + L-Seryl-tRNA(Sec) (R08218, EC 6.1.1.11). Catalysed by seryl-tRNA synthetase: serS.
- L-Seryl-tRNA(Sec) => L-Selenocysteinyl-tRNA(Sec). L-Seryl-tRNA(Sec) + Selenophosphoric acid <=> L-Selenocysteinyl-tRNA(Sec) + Orthophosphate (R08219, EC 2.9.1.1). Catalysed by L-seryl-tRNA(Ser) seleniumtransferase: selA (ACO228_11980).
